One subsystem of AGORA2 Streptococcus pneumoniae SV35, a genome-scale metabolic model of Streptococcus pneumoniae SV35, version 2.01: 10 reactions and 13 genes.

1. 6-phospho-beta-galactosidase, EC 3.2.1.85
   H2O + Lactose 6-phosphate <=> 6-Phospho-D-galactose + D-glucose  (cytosol)

2. 6-phospho-beta-galactosidase, EC 3.2.1.85
   H2O + Lactose 6-phosphate <=> 6-Phospho-D-galactose + beta D-glucose  (cytosol)
   Genes: CGSSPSV35_RS09725

3. galactose-6-phosphate isomerase, EC 5.3.1.26
   6-Phospho-D-galactose <=> D-Tagatose 6-phosphate  (cytosol)
   Genes: CGSSPSV35_RS09760 or CGSSPSV35_RS09755

4. b-galactosidase, EC 3.2.1.23
   H2O + Lactose => D-Galactose + D-glucose  (cytosol)
   Genes: CGSSPSV35_RS07340 or CGSSPSV35_RS04950

5. Galactokinase, EC 2.7.1.6
   ATP + D-Galactose => ADP + D-galactopyranose 1-phosphate + H+  (cytosol)
   Genes: CGSSPSV35_RS04455

6. Galactose-1-Phosphate Uridylyltransferase, EC 2.7.7.10, 2.7.7.64
   D-galactopyranose 1-phosphate + H+ + UTP <=> Diphosphate + UDP-D-galactose(2-)  (cytosol)
   Genes: CGSSPSV35_RS04365 or CGSSPSV35_RS04450

7. UDPglucose 4-Epimerase, EC 5.1.3.2
   UDPglucose <=> UDP-D-galactose(2-)  (cytosol)
   Genes: CGSSPSV35_RS11885 or CGSSPSV35_RS04520 or CGSSPSV35_RS04360

8. UDPglucose-Hexose-1-Phosphate Uridylyltransferase, EC 2.7.7.12
   D-galactopyranose 1-phosphate + UDPglucose <=> D-Glucose 1-phosphate + UDP-D-galactose(2-)  (cytosol)

9. UTP-Glucose-1-Phosphate Uridylyltransferase, EC 2.7.7.9
   D-Glucose 1-phosphate + H+ + UTP <=> Diphosphate + UDPglucose  (cytosol)
   Genes: CGSSPSV35_RS03950

10. Tagatose-bisphosphate aldolase, EC 4.1.2.40
   D-Tagatose 1,6-biphosphate <=> Dihydroxyacetone phosphate + Glyceraldehyde 3-phosphate  (cytosol)
   Genes: CGSSPSV35_RS09745

Genes: CGSSPSV35_RS09725, CGSSPSV35_RS09760, CGSSPSV35_RS09755, CGSSPSV35_RS04455, CGSSPSV35_RS04365, CGSSPSV35_RS04450, CGSSPSV35_RS03950, CGSSPSV35_RS07340, CGSSPSV35_RS04950, CGSSPSV35_RS09745, CGSSPSV35_RS11885, CGSSPSV35_RS04520, CGSSPSV35_RS04360

Subsystem: Galactose metabolism